Cardiolipin Biosynthesis CL(15:0/a-15:0/a-17:0/18:2(9Z,11Z)) (SMP0222473)

Organism: Homo sapiens
Category: Metabolite Pathway / Metabolic

Description
Cardiolipin (CL) is an important component of the inner mitochondrial membrane where it constitutes about 20% of the total lipid composition. It is essential for the optimal function of numerous enzymes that are involved in mitochondrial energy metabolism (Wikipedia). Cardiolipin biosynthesis occurs mainly in the mitochondria, but there also exists an alternative synthesis route for CDP-diacylglycerol that takes place in the endoplasmic reticulum. This second route may supplement this pathway. All membrane-localized enzymes are coloured dark green in the image. First, dihydroxyacetone phosphate (or glycerone phosphate) from glycolysis is used by the cytosolic enzyme glycerol-3-phosphate dehydrogenase [NAD(+)] to synthesize sn-glycerol 3-phosphate. Second, the mitochondrial outer membrane enzyme glycerol-3-phosphate acyltransferase esterifies an acyl-group to the sn-1 position of sn-glycerol 3-phosphate to form 1-acyl-sn-glycerol 3-phosphate (lysophosphatidic acid or LPA). Third, the enzyme 1-acyl-sn-glycerol-3-phosphate acyltransferase converts LPA into phosphatidic acid (PA or 1,2-diacyl-sn-glycerol 3-phosphate) by esterifying an acyl-group to the sn-2 position of the glycerol backbone. PA is then transferred to the inner mitochondrial membrane to continue cardiolipin synthesis. Fourth, magnesium-dependent phosphatidate cytidylyltransferase catalyzes the conversion of PA into CDP-diacylglycerol. Fifth, CDP-diacylglycerol--glycerol-3-phosphate 3-phosphatidyltransferase synthesizes phosphatidylglycerophosphate (PGP). Sixth, phosphatidylglycerophosphatase and protein-tyrosine phosphatase dephosphorylates PGP to form phosphatidylglycerol (PG). Last, cardiolipin synthase catalyzes the synthesis of cardiolipin by transferring a phosphatidyl group from a second CDP-diacylglycerol to PG. It requires a divalent metal cation cofactor.

Reactions among these elements
1. Dihydroxyacetone phosphate + NADH => Glycerol 3-phosphate + NAD; enzyme: Glycerol-3-phosphate dehydrogenase [NAD(+)], cytoplasmic (GPD1)
2. CDP-DG(15:0/15:0) + Glycerol 3-phosphate => PGP(15:0/15:0) + Cytidine monophosphate; enzyme: CDP-diacylglycerol--glycerol-3-phosphate 3-phosphatidyltransferase, mitochondrial

Proteins
Glycerol-3-phosphate dehydrogenase [NAD(+)], cytoplasmic (GPD1, P21695); 1-Acyl-sn-glycerol-3-phosphate acyltransferase epsilon (AGPAT5, Q9NUQ2); Phosphatidate cytidylyltransferase 2 (CDS2, O95674); CDP-diacylglycerol--glycerol-3-phosphate 3-phosphatidyltransferase, mitochondrial (PGS1, Q32NB8); Phosphatidylglycerophosphatase and protein-tyrosine phosphatase 1 (PTPMT1, Q8WUK0); Cardiolipin synthase (CRLS1, Q9UJA2); Glycerol-3-phosphate acyltransferase

Genes in the diagram
GPAM

Metabolites
CDP-DG(15:0/15:0); Coenzyme A; Cytidine monophosphate; Cytidine triphosphate; Dihydroxyacetone phosphate; Glycerol 3-phosphate; Hydrogen Ion; LysoPA(15:0/0:0); NAD; NADH; Oleoyl-CoA; PA(15:0/15:0); PG(16:0/16:0); PGP(15:0/15:0); Phosphate; Pyrophosphate; Tetradecanoyl-CoA ; Water

References
PMID 16678169, PMID 21173190, PMID 22409430, PMID 16460752, PMID 24549054, PMID 7772607, PMID 14702039, PMID 17974005